One subsystem of AGORA2 Lachnoclostridium nov ERR1022387, a genome-scale metabolic model of Lachnoclostridium nov ERR1022387, version 2.01: 20 reactions and 13 genes.
Reactions are grouped by the subsystem they have in other AGORA2 strains.

reaction | equation | compartment | EC | gene rule | PMID
4-amino-4-deoxychorismate synthase | chorismate + L-glutamine → 4-amino-4-deoxychorismate + L-glutamate | cytoplasm | 2.6.1.85 | ERR1022387.contigs.RAST.CDS.1601 | -
dihydrofolate synthase | ATP + Dihydropteroate + L-glutamate → ADP + 7,8-Dihydrofolate + H+ + phosphate | cytoplasm | 6.3.2.12 | (ERR1022387.contigs.RAST.CDS.2037 or ERR1022387.contigs.RAST.CDS.1778) and (ERR1022387.contigs.RAST.CDS.2037 or ERR1022387.contigs.RAST.CDS.1778) | -
dihydrofolate reductase | 7,8-Dihydrofolate + NADP+ ⇌ Folate + NADPH | cytoplasm | 1.5.1.3 | ERR1022387.contigs.RAST.CDS.1834 | -
Dihydrofolate Reductase | 7,8-Dihydrofolate + H+ + NADPH ⇌ NADP+ + 5,6,7,8-Tetrahydrofolate | cytoplasm | 1.5.1.3 | ERR1022387.contigs.RAST.CDS.1834 | -
TetrahydrofolateL-glutamate gamma-ligase (ADP-forming) | ATP + L-glutamate + 5,6,7,8-Tetrahydrofolate → ADP + H+ + phosphate + Tetrahydrofolyl-[Glu](2) | cytoplasm | 6.3.2.17 | (ERR1022387.contigs.RAST.CDS.2037 or ERR1022387.contigs.RAST.CDS.1778) and (ERR1022387.contigs.RAST.CDS.2037 or ERR1022387.contigs.RAST.CDS.1778) | -
Formate-Tetrahydrofolate Ligase | ATP + Formate + 5,6,7,8-Tetrahydrofolate → 10-Formyltetrahydrofolate + ADP + phosphate | cytoplasm | 6.3.2.17 | ERR1022387.contigs.RAST.CDS.2738 | -
Folylpolyglutamate Synthetase (10Fthf) | 10-Formyltetrahydrofolate + ATP + 4 L-glutamate → 10-formyltetrahydrofolate-[Glu](5) + ADP + 3 H2O + H+ + phosphate | cytoplasm | 6.3.2.17 | (ERR1022387.contigs.RAST.CDS.2037 or ERR1022387.contigs.RAST.CDS.1778) and (ERR1022387.contigs.RAST.CDS.2037 or ERR1022387.contigs.RAST.CDS.1778) | -
Methenyltetrahydrofolate Cyclohydrolase | H2O + 5,10-Methenyltetrahydrofolate ⇌ 10-Formyltetrahydrofolate + H+ | cytoplasm | 3.5.4.9 | ERR1022387.contigs.RAST.CDS.2738 or (ERR1022387.contigs.RAST.CDS.2739 and ERR1022387.contigs.RAST.CDS.2739) | -
alkaline phosphatase (Dihydroneopterin) | 7,8-dihydroneopterin 3-triphosphate(4-) + 3 H2O → Dihydroneopterin + 2 H+ + 3 phosphate | cytoplasm | 3.1.3.1 | ERR1022387.contigs.RAST.CDS.1776 | -
Meso-diaminopimelate D-dehydrogenase | meso-2,6-Diaminoheptanedioate + H2O + NADP+ ⇌ H+ + L-2-Amino-6-oxopimelate + NADPH + Ammonium | cytoplasm | 1.4.1.16 | ERR1022387.contigs.RAST.CDS.1859 | -
dihydropteroate synthase | 2-Amino-4-hydroxy-6-hydroxymethyl-7,8-dihydropteridine + 4-Aminobenzoate → Dihydropteroate + H2O | cytoplasm | 2.5.1.15 | ERR1022387.contigs.RAST.CDS.1775 | -
5-Formethyltetrahydrofolate Cyclo-Ligase | 5-formyltetrahydrofolate(2-) + ATP → ADP + 5,10-Methenyltetrahydrofolate + phosphate | cytoplasm | 6.3.3.2 | ERR1022387.contigs.RAST.CDS.172 | -
Methylenetetrahydrofolate Dehydrogenase (NADP) | 5,10-Methylenetetrahydrofolate + NADP+ ⇌ 5,10-Methenyltetrahydrofolate + NADPH | cytoplasm | 1.5.1.5 | ERR1022387.contigs.RAST.CDS.2739 and ERR1022387.contigs.RAST.CDS.2739 | -
2-amino-4-hydroxy-6-hydroxymethyldihydropteridine diphosphokinase | 2-Amino-4-hydroxy-6-hydroxymethyl-7,8-dihydropteridine + ATP → 2-Amino-4-hydroxy-6-hydroxymethyl-7,8-dihydropteridine diphosphate + AMP + H+ | cytoplasm | 2.7.6.3 | ERR1022387.contigs.RAST.CDS.1774 | -
dihydropteroate synthase | 2-Amino-4-hydroxy-6-hydroxymethyl-7,8-dihydropteridine diphosphate + 4-Aminobenzoate → Dihydropteroate + Diphosphate | cytoplasm | 2.5.1.15 | ERR1022387.contigs.RAST.CDS.1775 | -
methylenetetrahydrofolate reductase NADPH2 | 5-Methyltetrahydrofolate + NADP+ ⇌ 2 H+ + 5,10-Methylenetetrahydrofolate + NADPH | cytoplasm | 1.5.1.20 | ERR1022387.contigs.RAST.CDS.726 | -
GTP 7, 8-8, 9-Dihydrolase | GTP + H2O → Formamidopyrimidine nucleoside triphosphate | cytoplasm | 3.5.4.16 | ERR1022387.contigs.RAST.CDS.1777 | -
Formamidopyrimidine Nucleoside Triphosphate 7, 8-8, 9-Dihydrolase | Formamidopyrimidine nucleoside triphosphate + H2O → 2,5-Diaminopyrimidine nucleoside triphosphate + Formate + H+ | cytoplasm | 3.5.4.16 | ERR1022387.contigs.RAST.CDS.1777 | -
GTP 7, 8-8, 9-Dihydrolase | 2,5-Diaminopyrimidine nucleoside triphosphate → 2,5-Diamino-6-(5-triphosphoryl-3,4-trihydroxy-2-oxopentyl)- amino-4-oxopyrimidine | cytoplasm | 3.5.4.16 | ERR1022387.contigs.RAST.CDS.1777 | -
2-Amino-4-Hydroxy-6- (Erythro-1, 2, 3-Trihydroxypropyl) Dihydropteridine Triphosphate 7, 8-8, 9-Dihydrolase | 7,8-dihydroneopterin 3-triphosphate(4-) + H2O → 2,5-Diamino-6-(5-triphosphoryl-3,4-trihydroxy-2-oxopentyl)- amino-4-oxopyrimidine | cytoplasm | 3.5.4.16 | ERR1022387.contigs.RAST.CDS.1777 | -

Subsystem: Folate metabolism